bisabolene biosynthesis (engineered) in an organism or community that the file does not name
Subsystem of Fischerella-sp-NIES-3754 (paromita98/RECONSTRUCTION-OF-GENOME-SCALE-METABOLIC-MODEL), a genome-scale metabolic model of an organism or community that the file does not name. It holds 4 reactions and 2 genes.

- Isopentenyldiphosphate ⇌ DMAPP in the cytosol. Isopentenyl-diphosphate delta3-delta2-isomerase (EC 5.3.3.2), encoded by NZ_AP017305_1_5694808_5693852.
- Isopentenyldiphosphate + DMAPP ⇌ PPi + H+ + Geranyldiphosphate in the cytosol. Dimethylallyl-diphosphate:isopentenyl-diphosphate (EC 2.5.1.1), encoded by NZ_AP017305_1_4583864_4582977.
- Isopentenyldiphosphate + Geranyldiphosphate → PPi + H+ + Farnesyldiphosphate in the cytosol. Geranyl-diphosphate:isopentenyl-diphosphate geranyltrans-transferase (EC 2.5.1.10), no gene assigned.
- Isopentenyl phosphate ⇌ DMAP in the cytosol. Isopentenyl phosphate isomerase (EC 5.3.3.2), encoded by NZ_AP017305_1_5694808_5693852.

Genes: NZ_AP017305_1_5694808_5693852, NZ_AP017305_1_4583864_4582977